AGORA2 Erysipelatoclostridium nov ERR2221240: Exchange/demand reaction
Organism: Erysipelatoclostridium nov ERR2221240
103 reactions and 112 genes.

1. Demand for ATP, Cytosolic (DM_atp_c_)
   ATP + Water => ADP + proton + hydrogenphosphate  (cytosol)

2. DNA replication (dreplication)
   => DNA replication  (cytosol)
   Genes: ERR2221240.contigs.RAST.CDS.903 and ERR2221240.contigs.RAST.CDS.1300 and ERR2221240.contigs.RAST.CDS.593 and ERR2221240.contigs.RAST.CDS.1710 and ERR2221240.contigs.RAST.CDS.1699 and ERR2221240.contigs.RAST.CDS.1262 and ERR2221240.contigs.RAST.CDS.1715 and ERR2221240.contigs.RAST.CDS.1702 and ERR2221240.contigs.RAST.CDS.1261 and ERR2221240.contigs.RAST.CDS.1703 and ERR2221240.contigs.RAST.CDS.701 and ERR2221240.contigs.RAST.CDS.1698 and unknown gene and ERR2221240.contigs.RAST.CDS.2265 and ERR2221240.contigs.RAST.CDS.2379 and (ERR2221240.contigs.RAST.CDS.1272 or ERR2221240.contigs.RAST.CDS.1662) and ERR2221240.contigs.RAST.CDS.327 and (ERR2221240.contigs.RAST.CDS.1585 or ERR2221240.contigs.RAST.CDS.2344) and unknown gene and ERR2221240.contigs.RAST.CDS.615 and ERR2221240.contigs.RAST.CDS.1419 and ERR2221240.contigs.RAST.CDS.614 and (ERR2221240.contigs.RAST.CDS.1187 or ERR2221240.contigs.RAST.CDS.909 or ERR2221240.contigs.RAST.CDS.1289)

3. Protein biosynthesis (pbiosynthesis)
   => Protein biosynthesis  (cytosol)
   Genes: ERR2221240.contigs.RAST.CDS.589 and unknown gene and ERR2221240.contigs.RAST.CDS.1297 and ERR2221240.contigs.RAST.CDS.1848 and ERR2221240.contigs.RAST.CDS.526 and ERR2221240.contigs.RAST.CDS.688 and ERR2221240.contigs.RAST.CDS.533 and ERR2221240.contigs.RAST.CDS.2294 and ERR2221240.contigs.RAST.CDS.1377 and ERR2221240.contigs.RAST.CDS.101 and ERR2221240.contigs.RAST.CDS.1661 and ERR2221240.contigs.RAST.CDS.520 and ERR2221240.contigs.RAST.CDS.1379 and ERR2221240.contigs.RAST.CDS.591 and ERR2221240.contigs.RAST.CDS.1378 and ERR2221240.contigs.RAST.CDS.1383 and ERR2221240.contigs.RAST.CDS.525 and ERR2221240.contigs.RAST.CDS.518 and ERR2221240.contigs.RAST.CDS.545 and ERR2221240.contigs.RAST.CDS.2330 and ERR2221240.contigs.RAST.CDS.1031 and ERR2221240.contigs.RAST.CDS.1804 and ERR2221240.contigs.RAST.CDS.571 and ERR2221240.contigs.RAST.CDS.530 and ERR2221240.contigs.RAST.CDS.1704 and ERR2221240.contigs.RAST.CDS.544 and ERR2221240.contigs.RAST.CDS.535 and ERR2221240.contigs.RAST.CDS.269 and ERR2221240.contigs.RAST.CDS.1139 and ERR2221240.contigs.RAST.CDS.687 and ERR2221240.contigs.RAST.CDS.531 and ERR2221240.contigs.RAST.CDS.1531 and ERR2221240.contigs.RAST.CDS.528 and ERR2221240.contigs.RAST.CDS.262 and ERR2221240.contigs.RAST.CDS.1697 and ERR2221240.contigs.RAST.CDS.537 and ERR2221240.contigs.RAST.CDS.1114 and ERR2221240.contigs.RAST.CDS.840 and ERR2221240.contigs.RAST.CDS.1384 and ERR2221240.contigs.RAST.CDS.557 and ERR2221240.contigs.RAST.CDS.540 and ERR2221240.contigs.RAST.CDS.2326 and ERR2221240.contigs.RAST.CDS.542 and ERR2221240.contigs.RAST.CDS.1803 and (ERR2221240.contigs.RAST.CDS.2213 or ERR2221240.contigs.RAST.CDS.1852) and ERR2221240.contigs.RAST.CDS.543 and unknown gene and ERR2221240.contigs.RAST.CDS.333 and ERR2221240.contigs.RAST.CDS.317 and ERR2221240.contigs.RAST.CDS.1663 and ERR2221240.contigs.RAST.CDS.527 and (ERR2221240.contigs.RAST.CDS.2172 or ERR2221240.contigs.RAST.CDS.1475) and unknown gene and ERR2221240.contigs.RAST.CDS.1053 and ERR2221240.contigs.RAST.CDS.516 and ERR2221240.contigs.RAST.CDS.801 and ERR2221240.contigs.RAST.CDS.1532 and ERR2221240.contigs.RAST.CDS.539 and ERR2221240.contigs.RAST.CDS.590 and ERR2221240.contigs.RAST.CDS.1309 and ERR2221240.contigs.RAST.CDS.532 and ERR2221240.contigs.RAST.CDS.534 and ERR2221240.contigs.RAST.CDS.346 and ERR2221240.contigs.RAST.CDS.1472 and ERR2221240.contigs.RAST.CDS.2284 and ERR2221240.contigs.RAST.CDS.1305 and ERR2221240.contigs.RAST.CDS.918 and ERR2221240.contigs.RAST.CDS.536 and ERR2221240.contigs.RAST.CDS.538 and ERR2221240.contigs.RAST.CDS.1400 and ERR2221240.contigs.RAST.CDS.519 and ERR2221240.contigs.RAST.CDS.1121 and ERR2221240.contigs.RAST.CDS.2293 and ERR2221240.contigs.RAST.CDS.529 and ERR2221240.contigs.RAST.CDS.335 and ERR2221240.contigs.RAST.CDS.541 and (ERR2221240.contigs.RAST.CDS.1651 or ERR2221240.contigs.RAST.CDS.1323)

4. RNA transcription (rtranscription)
   => RNA transcription  (cytosol)
   Genes: unknown gene and ERR2221240.contigs.RAST.CDS.2343 and ERR2221240.contigs.RAST.CDS.1382 and ERR2221240.contigs.RAST.CDS.1921 and ERR2221240.contigs.RAST.CDS.517 and ERR2221240.contigs.RAST.CDS.1041 and ERR2221240.contigs.RAST.CDS.1306 and ERR2221240.contigs.RAST.CDS.1070 and ERR2221240.contigs.RAST.CDS.1287 and ERR2221240.contigs.RAST.CDS.1696 and ERR2221240.contigs.RAST.CDS.1381 and unknown genes

Boundary reactions, cytosol, leaves the system: 4-Hydroxy-benzyl alcohol; 5-deoxyribose; Sodium; Biotin.

Boundary reactions, cytosol, both ways: 4,5-dihydroxy-2,3-pentanedione; Produced biomass; Peptidoglycan polymer (n-1 subunits).

Boundary reactions, extracellular space, both ways: 1,2-Diacyl-sn-glycerol (dioctadecanoyl, n-C18:0); meso-2,6-Diaminoheptanedioate; Acetaldehyde; N-acetyl-D-glucosamine; Adenosylcobalamin; L-alanine; L-alanyl-L-aspartate; L-alanyl-L-glutamine; L-alanyl-L-glutamate; L-alanylglycine; L-alanyl-L-histidine; L-alanyl-L-leucine; L-alanyl-L-threonine; L-arabinose; Arbutin; L-arginine; Biotin; calcium(2+); Cob(I)alamin; Cob(II)alamin; Cadmium; cellobiose; L-cysteinylglycine; Chloride; Carbon dioxide; Co2+; chromate; Cu2+; Ethanol; Fe2+; Fe3+; Folate; Formate; D-Fructose; galactitol; D-Glucosamine; D-glucose; Glycyl-L-asparagine; Glycyl-L-aspartate; glycine betaine; Gly-Cys; Glycyl-L-glutamine; Glycyl-L-glutamate; Glycylleucine; Glycyl-L-methionine; Glycylphenylalanine; Glycylproline; Glycyl-L-tyrosine; proton; Water; Hg2+; Hypoxanthine; L-isoleucine; potassium; D-lactate; L-leucine; Maltose; D-Mannose; D-Methionine; L-methionine; L-methionyl-L-alanine; L-methionine-R-sulfoxide; L-Methionine Sulfoxide; magnesium; Mn2+; D-Mannitol; Menaquinone 7; Sodium; Ammonium; O2; Ornithine; Lead; L-phenylalanine; Protoheme; hydrogenphosphate; L-proline; Putrescine; Riboflavin; Salicin; D-glucitol; Siroheme; sulfate; Spermidine; Succinate; Sucrose; Thiamin; Trehalose; L-tyrosine; uracil; L-valine; Xanthine; Zinc.

Genes: ERR2221240.contigs.RAST.CDS.903, ERR2221240.contigs.RAST.CDS.1300, ERR2221240.contigs.RAST.CDS.593, ERR2221240.contigs.RAST.CDS.1710, ERR2221240.contigs.RAST.CDS.1699, ERR2221240.contigs.RAST.CDS.1262, ERR2221240.contigs.RAST.CDS.1715, ERR2221240.contigs.RAST.CDS.1702, ERR2221240.contigs.RAST.CDS.1261, ERR2221240.contigs.RAST.CDS.1703, ERR2221240.contigs.RAST.CDS.701, ERR2221240.contigs.RAST.CDS.1698, ERR2221240.contigs.RAST.CDS.2265, ERR2221240.contigs.RAST.CDS.2379, ERR2221240.contigs.RAST.CDS.1272, ERR2221240.contigs.RAST.CDS.1662, ERR2221240.contigs.RAST.CDS.327, ERR2221240.contigs.RAST.CDS.1585, ERR2221240.contigs.RAST.CDS.2344, ERR2221240.contigs.RAST.CDS.615, ERR2221240.contigs.RAST.CDS.1419, ERR2221240.contigs.RAST.CDS.614, ERR2221240.contigs.RAST.CDS.1187, ERR2221240.contigs.RAST.CDS.909, ERR2221240.contigs.RAST.CDS.1289, ERR2221240.contigs.RAST.CDS.589, ERR2221240.contigs.RAST.CDS.1297, ERR2221240.contigs.RAST.CDS.1848, ERR2221240.contigs.RAST.CDS.526, ERR2221240.contigs.RAST.CDS.688, ERR2221240.contigs.RAST.CDS.533, ERR2221240.contigs.RAST.CDS.2294, ERR2221240.contigs.RAST.CDS.1377, ERR2221240.contigs.RAST.CDS.101, ERR2221240.contigs.RAST.CDS.1661, ERR2221240.contigs.RAST.CDS.520, ERR2221240.contigs.RAST.CDS.1379, ERR2221240.contigs.RAST.CDS.591, ERR2221240.contigs.RAST.CDS.1378, ERR2221240.contigs.RAST.CDS.1383, ERR2221240.contigs.RAST.CDS.525, ERR2221240.contigs.RAST.CDS.518, ERR2221240.contigs.RAST.CDS.545, ERR2221240.contigs.RAST.CDS.2330, ERR2221240.contigs.RAST.CDS.1031, ERR2221240.contigs.RAST.CDS.1804, ERR2221240.contigs.RAST.CDS.571, ERR2221240.contigs.RAST.CDS.530, ERR2221240.contigs.RAST.CDS.1704, ERR2221240.contigs.RAST.CDS.544, ERR2221240.contigs.RAST.CDS.535, ERR2221240.contigs.RAST.CDS.269, ERR2221240.contigs.RAST.CDS.1139, ERR2221240.contigs.RAST.CDS.687, ERR2221240.contigs.RAST.CDS.531, ERR2221240.contigs.RAST.CDS.1531, ERR2221240.contigs.RAST.CDS.528, ERR2221240.contigs.RAST.CDS.262, ERR2221240.contigs.RAST.CDS.1697, ERR2221240.contigs.RAST.CDS.537, ERR2221240.contigs.RAST.CDS.1114, ERR2221240.contigs.RAST.CDS.840, ERR2221240.contigs.RAST.CDS.1384, ERR2221240.contigs.RAST.CDS.557, ERR2221240.contigs.RAST.CDS.540, ERR2221240.contigs.RAST.CDS.2326, ERR2221240.contigs.RAST.CDS.542, ERR2221240.contigs.RAST.CDS.1803, ERR2221240.contigs.RAST.CDS.2213, ERR2221240.contigs.RAST.CDS.1852, ERR2221240.contigs.RAST.CDS.543, ERR2221240.contigs.RAST.CDS.333, ERR2221240.contigs.RAST.CDS.317, ERR2221240.contigs.RAST.CDS.1663, ERR2221240.contigs.RAST.CDS.527, ERR2221240.contigs.RAST.CDS.2172, ERR2221240.contigs.RAST.CDS.1475, ERR2221240.contigs.RAST.CDS.1053, ERR2221240.contigs.RAST.CDS.516, ERR2221240.contigs.RAST.CDS.801, ERR2221240.contigs.RAST.CDS.1532, ERR2221240.contigs.RAST.CDS.539, ERR2221240.contigs.RAST.CDS.590, ERR2221240.contigs.RAST.CDS.1309, ERR2221240.contigs.RAST.CDS.532, ERR2221240.contigs.RAST.CDS.534, ERR2221240.contigs.RAST.CDS.346, ERR2221240.contigs.RAST.CDS.1472, ERR2221240.contigs.RAST.CDS.2284, ERR2221240.contigs.RAST.CDS.1305, ERR2221240.contigs.RAST.CDS.918, ERR2221240.contigs.RAST.CDS.536, ERR2221240.contigs.RAST.CDS.538, ERR2221240.contigs.RAST.CDS.1400, ERR2221240.contigs.RAST.CDS.519, ERR2221240.contigs.RAST.CDS.1121, ERR2221240.contigs.RAST.CDS.2293, ERR2221240.contigs.RAST.CDS.529, ERR2221240.contigs.RAST.CDS.335, ERR2221240.contigs.RAST.CDS.541, ERR2221240.contigs.RAST.CDS.1651, ERR2221240.contigs.RAST.CDS.1323, ERR2221240.contigs.RAST.CDS.2343, ERR2221240.contigs.RAST.CDS.1382, ERR2221240.contigs.RAST.CDS.1921, ERR2221240.contigs.RAST.CDS.517, ERR2221240.contigs.RAST.CDS.1041, ERR2221240.contigs.RAST.CDS.1306, ERR2221240.contigs.RAST.CDS.1070, ERR2221240.contigs.RAST.CDS.1287, ERR2221240.contigs.RAST.CDS.1696, ERR2221240.contigs.RAST.CDS.1381